L-lysine degradation V in an organism or community that the file does not name
Subsystem of GCA_000165735.1 (dienerlab/2026_strain_course), a genome-scale metabolic model of an organism or community that the file does not name. It holds 6 reactions and 6 genes.

- L-Glutamine <-> D-Glutamine in the cytosol. glutamine racemase (EC 5.1.1.10, 5.1.1.1), encoded by GL538187_1_14 or GL538208_1_525 or GL538208_1_68.
- L-Serine <-> D-Serine in the cytosol. serine racemase (EC 5.1.1.10, 5.1.1.1), encoded by GL538187_1_14 or GL538208_1_525 or GL538208_1_68.
- Ornithine <-> D-Ornithine in the cytosol. ornithine racemase (EC 5.1.1.10, 5.1.1.1), encoded by GL538187_1_14 or GL538208_1_525 or GL538208_1_68.
- L-Cysteine <-> D-Cysteine in the cytosol. 2-Amino-3-mercaptopropionic acid racemase (EC 5.1.1.10, 5.1.1.1), encoded by GL538187_1_14 or GL538208_1_525 or GL538208_1_68.
- 2-Oxoglutarate + L-2-Aminoadipate <-> L-Glutamate + 2-Oxoadipate in the cytosol. L-2-Aminoadipate:2-oxoglutarate aminotransferase (EC 2.6.1.39), encoded by GL538181_1_68 or GL538184_1_100 or GL538208_1_219.
- L-Amino acid <-> D-Amino acid in the cytosol. amino-acid racemase (EC 5.1.1.10, 5.1.1.1), encoded by GL538187_1_14 or GL538208_1_525 or GL538208_1_68.